EMBL GEMs Butyrivibrio crossotus DSM 2876: Methylglyoxal Metabolism
Organism: Butyrivibrio crossotus DSM 2876
4 reactions and 6 genes.
The model file names no subsystems; reactions are grouped by the subsystem or pathway that their identifiers have in BiGG, VMH, KEGG or MetaCyc, so a group may be only a fragment of its pathway.

1. Hydroxyacylglutathione hydrolase, EC 3.1.2.6
   H2O + (R)-S-Lactoylglutathione -> Reduced glutathione + H+ + D-Lactate  (cytosol)
   Genes: NQ527_RS09070

2. Methylglyoxal synthase, EC 4.2.3.3
   Dihydroxyacetone phosphate -> Methylglyoxal + Phosphate  (cytosol)
   Genes: NQ527_RS01870 or mgsA or NQ527_RS04150 (can also be spontaneous)

3. Aldose reductase (methylglyoxal), EC 1.1.1.-
   H+ + Methylglyoxal + NADPH -> Acetol + NADP+  (cytosol)
   Genes: WP_005603596.1

4. D-Lactaldehyde:NAD+ 1-oxidoreductase, EC 1.1.1.79
   H+ + Methylglyoxal + NADH -> D-Lactaldehyde + NAD+  (cytosol)
   Genes: NQ527_RS07750

Genes: WP_005603596.1, NQ527_RS09070, NQ527_RS07750, NQ527_RS01870, mgsA, NQ527_RS04150